Pathway: Biosynthesis of secondary metabolites - Vibrio cidicii (part 1 of 2)
KEGG pathway vcid01110
Organism: Vibrio cidicii (Prokaryotes > Bacteria > other Gammaproteobacteria > Vibrio)
The steps and any description are KEGG's general ones. This genome's genes are matched to them by orthology.
Only part of this genome's gene assignments is listed here.
Class: Pathway map

Histidine biosynthesis, PRPP => histidine (module M00026, complete in this genome):
1) 5-Phospho-alpha-D-ribose 1-diphosphate <=> 1-(5-Phospho-D-ribosyl)-ATP. 1-(5-Phospho-D-ribosyl)-ATP + Diphosphate <=> ATP + 5-Phospho-alpha-D-ribose 1-diphosphate (R01071, EC 2.4.2.17). Catalysed by ATP phosphoribosyltransferase: hisG (ACSEYT_05255).
2) 1-(5-Phospho-D-ribosyl)-ATP <=> Phosphoribosyl-AMP. Reaction R04035.
3) Phosphoribosyl-AMP <=> 5-(5-Phospho-D-ribosylaminoformimino)-1-(5-phosphoribosyl)-imidazole-4-carboxamide. Reaction R04037.
4) 5-(5-Phospho-D-ribosylaminoformimino)-1-(5-phosphoribosyl)-imidazole-4-carboxamide <=> N-(5'-Phospho-D-1'-ribulosylformimino)-5-amino-1-(5''-phospho-D-ribosyl)-4-imidazolecarboxamide. Reaction R04640.
5) N-(5'-Phospho-D-1'-ribulosylformimino)-5-amino-1-(5''-phospho-D-ribosyl)-4-imidazolecarboxamide <=> D-erythro-1-(Imidazol-4-yl)glycerol 3-phosphate. Reaction R04558.
6) D-erythro-1-(Imidazol-4-yl)glycerol 3-phosphate <=> 3-(Imidazol-4-yl)-2-oxopropyl phosphate. D-erythro-1-(Imidazol-4-yl)glycerol 3-phosphate <=> 3-(Imidazol-4-yl)-2-oxopropyl phosphate + H2O (R03457, EC 4.2.1.19). Catalysed by imidazoleglycerol-phosphate dehydratase / histidinol-phosphatase: hisB (ACSEYT_05270).
7) 3-(Imidazol-4-yl)-2-oxopropyl phosphate <=> L-Histidinol phosphate. L-Histidinol phosphate + 2-Oxoglutarate <=> 3-(Imidazol-4-yl)-2-oxopropyl phosphate + L-Glutamate (R03243, EC 2.6.1.9). Catalysed by histidinol-phosphate aminotransferase: hisC (ACSEYT_05265).
8) L-Histidinol phosphate <=> L-Histidinol. L-Histidinol phosphate + H2O <=> L-Histidinol + Orthophosphate (R03013, EC 3.1.3.15). Catalysed by imidazoleglycerol-phosphate dehydratase / histidinol-phosphatase: hisB.
9) L-Histidinol <=> L-Histidinal. L-Histidinol + NAD+ <=> L-Histidinal + NADH + H+ (R03012, EC 1.1.1.23). Catalysed by histidinol dehydrogenase: hisD (ACSEYT_05260).
10) L-Histidinal <=> L-Histidine. L-Histidinal + H2O + NAD+ <=> L-Histidine + NADH + H+ (R01163, EC 1.1.1.23). Catalysed by histidinol dehydrogenase: hisD.

Glyoxylate cycle (module M00012, complete in this genome):
1) Acetyl-CoA + Oxaloacetate <=> Citrate. Citrate + CoA <=> Acetyl-CoA + H2O + Oxaloacetate (R00351, EC 2.3.3.5). Catalysed by 2-methylcitrate synthase: prpC (ACSEYT_07940).
2) Citrate <=> cis-Aconitate. Citrate <=> cis-Aconitate + H2O (R01325, EC 4.2.1.3). Catalysed by aconitate hydratase 2 / 2-methylisocitrate dehydratase: acnB (ACSEYT_02860).
3) cis-Aconitate <=> Isocitrate. Isocitrate <=> cis-Aconitate + H2O (R01900, EC 4.2.1.3). Catalysed by aconitate hydratase 2 / 2-methylisocitrate dehydratase: acnB.
4) Isocitrate <=> Glyoxylate. Isocitrate <=> Succinate + Glyoxylate (R00479, EC 4.1.3.1). Catalysed by isocitrate/methylisocitrate lyase: aceA (ACSEYT_11670).
5) Acetyl-CoA + Glyoxylate => (S)-Malate. Reaction R00472 or R00473 then R10612.
6) (S)-Malate <=> Oxaloacetate. (S)-Malate + NAD+ <=> Oxaloacetate + NADH + H+ (R00342, EC 1.1.1.37). Catalysed by malate dehydrogenase: mdh (ACSEYT_12810).

Heme biosynthesis, plants and bacteria, glutamate => heme (module M00121, partly present):
1) L-Glutamate <=> L-Glutamyl-tRNA(Glu). tRNA(Glu) + L-Glutamate + ATP <=> L-Glutamyl-tRNA(Glu) + Diphosphate + AMP (R05578, EC 6.1.1.17). Catalysed by glutamyl-tRNA synthetase: gltX (ACSEYT_10755).
2) L-Glutamyl-tRNA(Glu) <=> (S)-4-Amino-5-oxopentanoate. L-Glutamyl-tRNA(Glu) + NADPH + H+ <=> (S)-4-Amino-5-oxopentanoate + tRNA(Glu) + NADP+ (R04109, EC 1.2.1.70). Catalysed by glutamyl-tRNA reductase: hemA (ACSEYT_10835).
3) (S)-4-Amino-5-oxopentanoate <=> 5-Aminolevulinate. Reaction R02272.
4) 5-Aminolevulinate <=> Porphobilinogen. 2 5-Aminolevulinate <=> Porphobilinogen + 2 H2O (R00036, EC 4.2.1.24). Catalysed by porphobilinogen synthase: hemB (ACSEYT_00510).
5) Porphobilinogen <=> Hydroxymethylbilane. 4 Porphobilinogen + H2O <=> Hydroxymethylbilane + 4 Ammonia (R00084, EC 2.5.1.61). Catalysed by hydroxymethylbilane synthase: hemC (ACSEYT_14390).
6) Hydroxymethylbilane <=> Uroporphyrinogen III. Reaction R03165.
7) Uroporphyrinogen III <=> Coproporphyrinogen III. Uroporphyrinogen III <=> Coproporphyrinogen III + 4 CO2 (R03197, EC 4.1.1.37). Catalysed by uroporphyrinogen decarboxylase: hemE (ACSEYT_13875).
8) Coproporphyrinogen III <=> Protoporphyrinogen IX. Coproporphyrinogen III + Oxygen <=> Protoporphyrinogen IX + 2 CO2 + 2 H2O (R03220, EC 1.3.3.3). Catalysed by coproporphyrinogen III oxidase: hemF (ACSEYT_14655). Alternatively: Coproporphyrinogen III + 2 S-Adenosyl-L-methionine <=> Protoporphyrinogen IX + 2 CO2 + 2 L-Methionine + 2 5'-Deoxyadenosine (R06895, EC 1.3.98.3). Catalysed by oxygen-independent coproporphyrinogen III oxidase: hemN (ACSEYT_00555).
9) Protoporphyrinogen IX => Protoporphyrin. Reaction R03222 or R09489 or R12605.
10) Protoporphyrin <=> Heme. Reaction R00310.

Threonine biosynthesis, aspartate => homoserine => threonine (module M00018, partly present):
1) L-Aspartate <=> 4-Phospho-L-aspartate. ATP + L-Aspartate <=> ADP + 4-Phospho-L-aspartate (R00480, EC 2.7.2.4). Catalysed by aspartate kinase: ACSEYT_07185; bifunctional aspartokinase / homoserine dehydrogenase 1: thrA (ACSEYT_12125).
2) 4-Phospho-L-aspartate <=> L-Aspartate 4-semialdehyde. Reaction R02291.
3) L-Aspartate 4-semialdehyde <=> L-Homoserine. L-Homoserine + NAD+ <=> L-Aspartate 4-semialdehyde + NADH + H+ (R01773, EC 1.1.1.3). Catalysed by bifunctional aspartokinase / homoserine dehydrogenase 1: thrA. Alternatively: L-Homoserine + NADP+ <=> L-Aspartate 4-semialdehyde + NADPH + H+ (R01775, EC 1.1.1.3). Catalysed by bifunctional aspartokinase / homoserine dehydrogenase 1: thrA.
4) L-Homoserine <=> O-Phospho-L-homoserine. ATP + L-Homoserine <=> ADP + O-Phospho-L-homoserine (R01771, EC 2.7.1.39). Catalysed by homoserine kinase: thrB (ACSEYT_12120).
5) O-Phospho-L-homoserine <=> L-Threonine. Reaction R01466.

Phenylalanine biosynthesis, chorismate => phenylpyruvate => phenylalanine (module M00024, partly present):
1) Chorismate <=> Prephenate (R01715, EC 5.4.99.5). Catalysed by chorismate mutase / prephenate dehydratase: pheA (ACSEYT_11840); chorismate mutase / prephenate dehydrogenase: tyrA (ACSEYT_11875).
2) Prephenate <=> Phenylpyruvate. Prephenate <=> Phenylpyruvate + H2O + CO2 (R01373, EC 4.2.1.51). Catalysed by chorismate mutase / prephenate dehydratase: pheA.
3) Phenylpyruvate <=> L-Phenylalanine. L-Phenylalanine + 2-Oxoglutarate <=> Phenylpyruvate + L-Glutamate (R00694, EC 2.6.1.9). Catalysed by histidinol-phosphate aminotransferase: hisC.

Pantothenate biosynthesis, valine/L-aspartate => pantothenate (module M00119, partly present):
1) L-Valine <=> 3-Methyl-2-oxobutanoic acid. L-Valine + 2-Oxoglutarate <=> 3-Methyl-2-oxobutanoic acid + L-Glutamate (R01214, EC 2.6.1.42). Catalysed by branched-chain amino acid aminotransferase: ilvE (ACSEYT_14855).
2) 3-Methyl-2-oxobutanoic acid <=> 2-Dehydropantoate. 5,10-Methylenetetrahydrofolate + 3-Methyl-2-oxobutanoic acid + H2O <=> Tetrahydrofolate + 2-Dehydropantoate (R01226, EC 2.1.2.11). Catalysed by 3-methyl-2-oxobutanoate hydroxymethyltransferase: panB (ACSEYT_02815).
3) 2-Dehydropantoate <=> (R)-Pantoate. Reaction R02472.
4) New starting compound: L-Aspartate <=> beta-Alanine. Reaction R00489.
5) (R)-Pantoate + beta-Alanine <=> Pantothenate. ATP + (R)-Pantoate + beta-Alanine <=> AMP + Diphosphate + Pantothenate (R02473, EC 6.3.2.1). Catalysed by pantoate--beta-alanine ligase: panC (ACSEYT_02810).

Ornithine-ammonia cycle (module M00978, partly present):
1) Ammonia <=> L-Glutamine. ATP + L-Glutamate + Ammonia <=> ADP + Orthophosphate + L-Glutamine (R00253, EC 6.3.1.2). Catalysed by glutamine synthetase: glnA (ACSEYT_00580).
2) L-Glutamine <=> Carbamoyl phosphate. 2 ATP + L-Glutamine + HCO3- + H2O <=> 2 ADP + Orthophosphate + L-Glutamate + Carbamoyl phosphate (R00575, EC 6.3.5.5). Catalysed by carbamoyl-phosphate synthase large subunit: carB (ACSEYT_12225); carbamoyl-phosphate synthase small subunit: carA (ACSEYT_12230).
3) Carbamoyl phosphate <=> L-Citrulline. Carbamoyl phosphate + L-Ornithine <=> Orthophosphate + L-Citrulline (R01398, EC 2.1.3.3). Catalysed by ornithine carbamoyltransferase: argF (ACSEYT_01765).
4) L-Citrulline <=> N-(L-Arginino)succinate. Reaction R01954.
5) N-(L-Arginino)succinate <=> L-Arginine. Reaction R01086.
6) L-Arginine <=> CO2 + Ammonia. Reaction R13308.

C10-C20 isoprenoid biosynthesis, bacteria (module M00364, partly present):
1) Dimethylallyl diphosphate + Isopentenyl diphosphate <=> Geranyl diphosphate. Dimethylallyl diphosphate + Isopentenyl diphosphate <=> Diphosphate + Geranyl diphosphate (R01658, EC 2.5.1.1). Catalysed by farnesyl diphosphate synthase: ispA (ACSEYT_11190).
2) Geranyl diphosphate + Isopentenyl diphosphate <=> trans,trans-Farnesyl diphosphate. Geranyl diphosphate + Isopentenyl diphosphate <=> Diphosphate + trans,trans-Farnesyl diphosphate (R02003, EC 2.5.1.10). Catalysed by farnesyl diphosphate synthase: ispA.
3) trans,trans-Farnesyl diphosphate + Isopentenyl diphosphate <=> Geranylgeranyl diphosphate. Reaction R02061.

Further reactions:
- 3-Oxo-OPC8-CoA <=> OPC6-CoA. OPC6-CoA + Acetyl-CoA <=> CoA + 3-Oxo-OPC8-CoA (R07891, EC 2.3.1.16). Catalysed by acetyl-CoA acyltransferase: fadA (ACSEYT_00100), fadI (ACSEYT_04185).
- 3-Oxo-OPC6-CoA <=> OPC4-CoA. OPC4-CoA + Acetyl-CoA <=> CoA + 3-Oxo-OPC6-CoA (R07895, EC 2.3.1.16). Catalysed by acetyl-CoA acyltransferase: fadA, fadI.
- 3-Oxo-OPC4-CoA <=> (+)-7-Isojasmonic acid CoA. (+)-7-Isojasmonic acid CoA + Acetyl-CoA <=> CoA + 3-Oxo-OPC4-CoA (R07899, EC 2.3.1.16). Catalysed by acetyl-CoA acyltransferase: fadA, fadI.
- Acetyl-CoA <=> Acetoacetyl-CoA. 2 Acetyl-CoA <=> CoA + Acetoacetyl-CoA (R00238, EC 2.3.1.16). Catalysed by acetyl-CoA acyltransferase: fadA, fadI.
- Pyruvate <=> (S)-2-Acetolactate. (S)-2-Acetolactate + CO2 <=> 2 Pyruvate (R00226, EC 2.2.1.6). Catalysed by acetolactate synthase I/II/III large subunit: ACSEYT_12680; acetolactate synthase I/III small subunit: ilvN (ACSEYT_12675); acetolactate synthase II small subunit: ilvM (ACSEYT_14850).
- 2-Oxobutanoate <=> (S)-2-Aceto-2-hydroxybutanoate. Pyruvate + 2-Oxobutanoate <=> (S)-2-Aceto-2-hydroxybutanoate + CO2 (R08648, EC 2.2.1.6). Catalysed by acetolactate synthase I/II/III large subunit: ACSEYT_12680; acetolactate synthase I/III small subunit: ilvN; acetolactate synthase II small subunit: ilvM.
- (S)-3-Methyl-2-oxopentanoic acid <=> L-Isoleucine. L-Isoleucine + 2-Oxoglutarate <=> (S)-3-Methyl-2-oxopentanoic acid + L-Glutamate (R02199, EC 2.6.1.42). Catalysed by branched-chain amino acid aminotransferase: ilvE.
- Glycine <=> Ammonia. Glycine + Tetrahydrofolate + NAD+ <=> 5,10-Methylenetetrahydrofolate + Ammonia + CO2 + NADH + H+ (R01221, EC 1.4.1.27). Catalysed by dihydrolipoyl dehydrogenase: lpdA (ACSEYT_02775); glycine cleavage system T protein (aminomethyltransferase): gcvT (ACSEYT_16040); glycine cleavage system H protein: gcvH (ACSEYT_16055).
- GTP <=> 2,5-Diamino-6-(5-phospho-D-ribosylamino)pyrimidin-4(3H)-one. GTP + 4 H2O <=> Formate + 2,5-Diamino-6-(5-phospho-D-ribosylamino)pyrimidin-4(3H)-one + 2 Orthophosphate (R00425, EC 3.5.4.25). Catalysed by 3,4-dihydroxy 2-butanone 4-phosphate synthase / GTP cyclohydrolase II: ribBA (ACSEYT_11220).
- D-Ribulose 5-phosphate <=> L-3,4-Dihydroxybutan-2-one 4-phosphate. D-Ribulose 5-phosphate <=> L-3,4-Dihydroxybutan-2-one 4-phosphate + Formate (R07281, EC 4.1.99.12). Catalysed by 3,4-dihydroxy 2-butanone 4-phosphate synthase / GTP cyclohydrolase II: ribBA.
- 5-Amino-6-(1-D-ribitylamino)uracil + L-3,4-Dihydroxybutan-2-one 4-phosphate <=> 6,7-Dimethyl-8-(D-ribityl)lumazine. 5-Amino-6-(1-D-ribitylamino)uracil + L-3,4-Dihydroxybutan-2-one 4-phosphate <=> 6,7-Dimethyl-8-(D-ribityl)lumazine + 2 H2O + Orthophosphate (R04457, EC 2.5.1.78). Catalysed by 6,7-dimethyl-8-ribityllumazine synthase: ribH (ACSEYT_11215).
- 2-Polyprenyl-6-hydroxyphenol <=> 2-Polyprenyl-6-methoxyphenol. 2-Polyprenyl-6-hydroxyphenol + S-Adenosyl-L-methionine <=> 2-Polyprenyl-6-methoxyphenol + S-Adenosyl-L-homocysteine (R08769, EC 2.1.1.222). Catalysed by 2-polyprenyl-6-hydroxyphenyl methylase / 3-demethylubiquinone-9 3-methyltransferase: ubiG (ACSEYT_08795).
- 3-Demethylubiquinol <=> Ubiquinol. S-Adenosyl-L-methionine + 3-Demethylubiquinol <=> S-Adenosyl-L-homocysteine + Ubiquinol (R12657, EC 2.1.1.64). Catalysed by 2-polyprenyl-6-hydroxyphenyl methylase / 3-demethylubiquinone-9 3-methyltransferase: ubiG.
- 3,4-Dihydroxy-L-phenylalanine <=> 4,5-seco-Dopa. 3,4-Dihydroxy-L-phenylalanine + Oxygen <=> 4,5-seco-Dopa (R08836, EC 1.13.11.-). Catalysed by 4,5-DOPA dioxygenase extradiol: ygiD (ACSEYT_18750).
- 2-C-Methyl-D-erythritol 2,4-cyclodiphosphate <=> 1-Hydroxy-2-methyl-2-butenyl 4-diphosphate. 2-C-Methyl-D-erythritol 2,4-cyclodiphosphate + 2 Reduced ferredoxin <=> 1-Hydroxy-2-methyl-2-butenyl 4-diphosphate + H2O + 2 Oxidized ferredoxin (R08689, EC 1.17.7.1). Catalysed by (E)-4-hydroxy-3-methylbut-2-enyl-diphosphate synthase: ispG (ACSEYT_11560).
- 2-C-Methyl-D-erythritol 2,4-cyclodiphosphate <=> 1-Hydroxy-2-methyl-2-butenyl 4-diphosphate. 1-Hydroxy-2-methyl-2-butenyl 4-diphosphate + H2O + Oxidized flavodoxin <=> 2-C-Methyl-D-erythritol 2,4-cyclodiphosphate + Reduced flavodoxin (R10859, EC 1.17.7.3). Catalysed by (E)-4-hydroxy-3-methylbut-2-enyl-diphosphate synthase: ispG.
- Uroporphyrinogen III <=> Precorrin 2. 2 S-Adenosyl-L-methionine + Uroporphyrinogen III <=> 2 S-Adenosyl-L-homocysteine + Precorrin 2 (R03194, EC 2.1.1.107). Catalysed by uroporphyrin-III C-methyltransferase: cobA (ACSEYT_07990).
- Anthraniloyl-CoA <=> 2-Methylquinolin-4-ol. Anthraniloyl-CoA + 2 Malonyl-CoA <=> 2-Methylquinolin-4-ol + 3 CO2 + 3 CoA (R12049, EC 2.3.1.-). Catalysed by acyl carrier protein: acpP (ACSEYT_04925).
- Indoleglycerol phosphate <=> Indole. Indoleglycerol phosphate <=> Indole + D-Glyceraldehyde 3-phosphate (R02340, EC 4.2.1.20). Catalysed by tryptophan synthase alpha chain: trpA (ACSEYT_08950).
- L-Methionine <=> S-Adenosyl-L-methionine. Orthophosphate + Diphosphate + S-Adenosyl-L-methionine <=> ATP + L-Methionine + H2O (R00177, EC 2.5.1.6). Catalysed by S-adenosylmethionine synthetase: metK (ACSEYT_02180).
- 2-Polyprenylphenol <=> 2-Polyprenyl-6-hydroxyphenol. 2-Polyprenylphenol + Prephenate + Acceptor <=> 2-Polyprenyl-6-hydroxyphenol + Phenylpyruvate + CO2 + Reduced acceptor (R13439, EC 1.97.1.15). Catalysed by 2-(all-trans-polyprenyl)phenol 6-hydroxylase (prephenate) UbiU: ubiU (ACSEYT_03175).
- 5-Methoxy-2-methyl-3-(all-trans-polyprenyl)benzene-1,4-diol <=> 3-Demethylubiquinol. 5-Methoxy-2-methyl-3-(all-trans-polyprenyl)benzene-1,4-diol + Prephenate + Acceptor <=> 3-Demethylubiquinol + Phenylpyruvate + CO2 + Reduced acceptor (R13441, EC 1.97.1.15). Catalysed by 2-(all-trans-polyprenyl)phenol 6-hydroxylase (prephenate) UbiU: ubiU.
- (2S,4S)-4-Hydroxy-2,3,4,5-tetrahydrodipicolinate <=> 2,3,4,5-Tetrahydrodipicolinate. 2,3,4,5-Tetrahydrodipicolinate + NAD+ + H2O <=> (2S,4S)-4-Hydroxy-2,3,4,5-tetrahydrodipicolinate + NADH + H+ (R04198, EC 1.17.1.8). Catalysed by 4-hydroxy-tetrahydrodipicolinate reductase: dapB (ACSEYT_12235).
- (2S,4S)-4-Hydroxy-2,3,4,5-tetrahydrodipicolinate <=> 2,3,4,5-Tetrahydrodipicolinate. 2,3,4,5-Tetrahydrodipicolinate + NADP+ + H2O <=> (2S,4S)-4-Hydroxy-2,3,4,5-tetrahydrodipicolinate + NADPH + H+ (R04199, EC 1.17.1.8). Catalysed by 4-hydroxy-tetrahydrodipicolinate reductase: dapB.
- LL-2,6-Diaminoheptanedioate <=> meso-2,6-Diaminoheptanedioate (R02735, EC 5.1.1.7). Catalysed by diaminopimelate epimerase: dapF (ACSEYT_14365).
- 2-Dehydro-3-deoxy-D-arabino-heptonate 7-phosphate <=> 3-Dehydroquinate. 2-Dehydro-3-deoxy-D-arabino-heptonate 7-phosphate <=> 3-Dehydroquinate + Orthophosphate (R03083, EC 4.2.3.4). Catalysed by 3-dehydroquinate synthase: aroB (ACSEYT_01390).
- 3-Dehydroquinate <=> 3-Dehydroshikimate. 3-Dehydroquinate <=> 3-Dehydroshikimate + H2O (R03084, EC 4.2.1.10). Catalysed by 3-dehydroquinate dehydratase II: aroQ (ACSEYT_13785).
- Shikimate <=> Shikimate 3-phosphate. ATP + Shikimate <=> ADP + Shikimate 3-phosphate (R02412, EC 2.7.1.71). Catalysed by shikimate kinase: aroK (ACSEYT_01385).
- D-Glucose 1-phosphate <=> ADP-glucose. ATP + D-Glucose 1-phosphate <=> Diphosphate + ADP-glucose (R00948, EC 2.7.7.27). Catalysed by glucose-1-phosphate adenylyltransferase: glgC (ACSEYT_09555), glgC (ACSEYT_15955).
- L-Serine <=> O-Acetyl-L-serine. L-Serine + Acetyl-CoA <=> O-Acetyl-L-serine + CoA (R00586, EC 2.3.1.30). Catalysed by serine O-acetyltransferase: cysE (ACSEYT_13590).
- Indoleglycerol phosphate <=> L-Tryptophan. L-Serine + Indoleglycerol phosphate <=> L-Tryptophan + D-Glyceraldehyde 3-phosphate + H2O (R02722, EC 4.2.1.20). Catalysed by tryptophan synthase alpha chain: trpA.
- dTDP-glucose <=> dTDP-4-oxo-6-deoxy-D-glucose. dTDP-glucose <=> dTDP-4-oxo-6-deoxy-D-glucose + H2O (R06513, EC 4.2.1.46). Catalysed by dTDP-glucose 4,6-dehydratase: rffG (ACSEYT_00990).
- alpha-Isopropylmalate <=> 2-Isopropylmaleate. alpha-Isopropylmalate <=> 2-Isopropylmaleate + H2O (R03968, EC 4.2.1.33). Catalysed by 3-isopropylmalate/(R)-2-methylmalate dehydratase small subunit: leuD (ACSEYT_12725).
- (2R,3S)-3-Isopropylmalate <=> 2-Isopropylmaleate. (2R,3S)-3-Isopropylmalate <=> 2-Isopropylmaleate + H2O (R04001, EC 4.2.1.33). Catalysed by 3-isopropylmalate/(R)-2-methylmalate dehydratase small subunit: leuD.
- (2R,3S)-3-Isopropylmalate <=> (2S)-2-Isopropyl-3-oxosuccinate. (2R,3S)-3-Isopropylmalate + NAD+ <=> (2S)-2-Isopropyl-3-oxosuccinate + NADH + H+ (R04426, EC 1.1.1.85). Catalysed by 3-isopropylmalate dehydrogenase: leuB (ACSEYT_12715).
- L-Arogenate <=> L-Phenylalanine. L-Arogenate <=> L-Phenylalanine + H2O + CO2 (R00691, EC 4.2.1.51). Catalysed by chorismate mutase / prephenate dehydratase: pheA.
- L-Glutamate + L-Cysteine => gamma-L-Glutamyl-L-cysteine. ATP + L-Glutamate + L-Cysteine <=> ADP + Orthophosphate + gamma-L-Glutamyl-L-cysteine (R00894, EC 6.3.2.2). Catalysed by glutamate---cysteine ligase: gshA (ACSEYT_02665).
- trans,trans-Farnesyl diphosphate <=> all-trans-Octaprenyl diphosphate. trans,trans-Farnesyl diphosphate + 5 Isopentenyl diphosphate <=> all-trans-Octaprenyl diphosphate + 5 Diphosphate (R09248, EC 2.5.1.90). Catalysed by octaprenyl-diphosphate synthase: ispB (ACSEYT_12800).
- Acetyl-CoA <=> Malonyl-CoA. ATP + Acetyl-CoA + HCO3- <=> ADP + Orthophosphate + Malonyl-CoA (R00742, EC 6.4.1.2). Catalysed by acetyl-CoA carboxylase, biotin carboxylase subunit: accC (ACSEYT_13795); acetyl-CoA carboxylase carboxyl transferase subunit beta: accD (ACSEYT_04280); acetyl-CoA carboxylase biotin carboxyl carrier protein: accB (ACSEYT_13790).
- Acetate <=> Acetyl-CoA. ATP + Acetate + CoA <=> AMP + Diphosphate + Acetyl-CoA (R00235, EC 6.2.1.1). Catalysed by acetyl-CoA synthetase: acs (ACSEYT_13770).
- Propanoyl-CoA + Acetyl-CoA <=> 2-Methylacetoacetyl-CoA. Propanoyl-CoA + Acetyl-CoA <=> CoA + 2-Methylacetoacetyl-CoA (R00927, EC 2.3.1.16). Catalysed by acetyl-CoA acyltransferase: fadA, fadI.
- Acetaldehyde <=> Acetate. Acetaldehyde + NADP+ + H2O <=> Acetate + NADPH + H+ (R00711, EC 1.2.1.-). Catalysed by aldehyde dehydrogenase: exaC (ACSEYT_17890).
- Oxaloacetate <=> Phosphoenolpyruvate. ATP + Oxaloacetate <=> ADP + Phosphoenolpyruvate + CO2 (R00341, EC 4.1.1.49). Catalysed by phosphoenolpyruvate carboxykinase (ATP): pckA (ACSEYT_14220).
